Citric Acid Cycle in Streptococcus salivarius NCTC 8618
Subsystem of EMBL GEMs Streptococcus salivarius NCTC 8618, a genome-scale metabolic model of Streptococcus salivarius NCTC 8618. It holds 6 reactions and 5 genes.
The model file names no subsystems; reactions are grouped by the subsystem or pathway that their identifiers have in BiGG, VMH, KEGG or MetaCyc, so a group may be only a fragment of its pathway.

- CoA + S Succinyldihydrolipoamide -> Succinyl-CoA + Dihydrolipoamide in the cytosol. Oxoglutarate dehydrogenase (dihydrolipoamide S-succinyltransferase) (EC 2.3.1.61), encoded by WP_038675994.1.
- FADH2 + Fumarate -> FAD + Succinate in the cytosol. FRD (EC 1.3.5.1), no gene assigned.
- L-Malate + NAD+ <-> H+ + NADH + Oxaloacetate in the cytosol. Malate dehydrogenase (EC 1.1.1.37), encoded by WP_038675658.1.
- Acetyl-CoA + H2O + Oxaloacetate -> Citrate + CoA + H+ in the cytosol. Citrate synthase (EC 2.3.3.3), encoded by WP_022496835.1.
- Citrate <-> Isocitrate in the cytosol. Aconitase (EC 4.2.1.3), encoded by WP_038675738.1.
- Isocitrate + NADP+ <-> 2-Oxoglutarate + CO2 + NADPH in the cytosol. Isocitrate dehydrogenase (NADP) (EC 1.1.1.42), encoded by WP_038675740.1.

Genes: WP_038675738.1, WP_038675994.1, WP_022496835.1, WP_038675740.1, WP_038675658.1